# RNA polymerase - Pseudomonas fluorescens UK4
KEGG pathway pfn03020
Organism: Pseudomonas fluorescens UK4 (Prokaryotes > Bacteria > other Gammaproteobacteria > Pseudomonas)
The steps and any description are KEGG's general ones. This genome's genes are matched to them by orthology.
Class: Genetic Information Processing > Transcription

Genes:
rpoB (HZ99_14470): DNA-directed RNA polymerase subunit beta [K03043; EC 2.7.7.6]
HZ99_14465: DNA-directed RNA polymerase subunit beta' [K03046; EC 2.7.7.6]
HZ99_14315: DNA-directed RNA polymerase subunit alpha [K03040; EC 2.7.7.6]
HZ99_16995: DNA-directed RNA polymerase subunit omega [K03060; EC 2.7.7.6]
